purine ribonucleosides degradation in an organism or community that the file does not name
Subsystem of output_orthofinder_from_LF82 (PaulineGHG/aucomana), a genome-scale metabolic model of an organism or community that the file does not name. It holds 6 reactions and 3 genes.

1. adenosine deaminase
   adenosine + H+ + H2O -> inosine + ammonium  (cytosol)
   Genes: ECIAI1_1674

2. Purine nucleoside phosphorylase deoD-type
   inosine + phosphate <-> hypoxanthine + α-D-ribose-1-phosphate  (cytosol)
   Genes: ECIAI1_4607

3. Purine nucleoside phosphorylase deoD-type
   adenosine + phosphate <-> adenine + α-D-ribose-1-phosphate  (cytosol)
   Genes: ECIAI1_4607

4. Phosphopentomutase
   α-D-ribose-1-phosphate <-> D-ribose 5-phosphate  (cytosol)
   Genes: ECIAI1_4606

5. Purine nucleoside phosphorylase deoD-type
   guanosine + phosphate <-> guanine + α-D-ribose-1-phosphate  (cytosol)
   Genes: ECIAI1_4607

6. Xanthosine phosphorylase
   xanthosine + phosphate -> xanthine + α-D-ribose-1-phosphate  (cytosol)
   Genes: ECIAI1_4607